Cardiolipin Biosynthesis CL(i-12:0/14:0/a-15:0/23:0) (SMP0231076)

Organism: Homo sapiens
Category: Metabolite Pathway / Metabolic

Description:
Cardiolipin (CL) is an important component of the inner mitochondrial membrane where it constitutes about 20% of the total lipid composition. It is essential for the optimal function of numerous enzymes that are involved in mitochondrial energy metabolism (Wikipedia). Cardiolipin biosynthesis occurs mainly in the mitochondria, but there also exists an alternative synthesis route for CDP-diacylglycerol that takes place in the endoplasmic reticulum. This second route may supplement this pathway. All membrane-localized enzymes are coloured dark green in the image. First, dihydroxyacetone phosphate (or glycerone phosphate) from glycolysis is used by the cytosolic enzyme glycerol-3-phosphate dehydrogenase [NAD(+)] to synthesize sn-glycerol 3-phosphate. Second, the mitochondrial outer membrane enzyme glycerol-3-phosphate acyltransferase esterifies an acyl-group to the sn-1 position of sn-glycerol 3-phosphate to form 1-acyl-sn-glycerol 3-phosphate (lysophosphatidic acid or LPA). Third, the enzyme 1-acyl-sn-glycerol-3-phosphate acyltransferase converts LPA into phosphatidic acid (PA or 1,2-diacyl-sn-glycerol 3-phosphate) by esterifying an acyl-group to the sn-2 position of the glycerol backbone. PA is then transferred to the inner mitochondrial membrane to continue cardiolipin synthesis. Fourth, magnesium-dependent phosphatidate cytidylyltransferase catalyzes the conversion of PA into CDP-diacylglycerol. Fifth, CDP-diacylglycerol--glycerol-3-phosphate 3-phosphatidyltransferase synthesizes phosphatidylglycerophosphate (PGP). Sixth, phosphatidylglycerophosphatase and protein-tyrosine phosphatase dephosphorylates PGP to form phosphatidylglycerol (PG). Last, cardiolipin synthase catalyzes the synthesis of cardiolipin by transferring a phosphatidyl group from a second CDP-diacylglycerol to PG. It requires a divalent metal cation cofactor.

Reactions among these elements:
1. Dihydroxyacetone phosphate + NADH => Glycerol 3-phosphate + NAD; catalysed by Glycerol-3-phosphate dehydrogenase [NAD(+)], cytoplasmic (GPD1)
2. Isododecanoyl-CoA + Glycerol 3-phosphate => Coenzyme A + LysoPA(i-12:0/0:0); catalysed by Glycerol-3-phosphate acyltransferase (GPAM)

Proteins:
Glycerol-3-phosphate dehydrogenase [NAD(+)], cytoplasmic (GPD1, P21695); 1-Acyl-sn-glycerol-3-phosphate acyltransferase epsilon (AGPAT5, Q9NUQ2); Phosphatidate cytidylyltransferase 2 (CDS2, O95674); CDP-diacylglycerol--glycerol-3-phosphate 3-phosphatidyltransferase, mitochondrial (PGS1, Q32NB8); Phosphatidylglycerophosphatase and protein-tyrosine phosphatase 1 (PTPMT1, Q8WUK0); Cardiolipin synthase (CRLS1, Q9UJA2); Glycerol-3-phosphate acyltransferase

Genes in the diagram:
GPAM

Metabolites:
Coenzyme A; Cytidine monophosphate; Cytidine triphosphate; Dihydroxyacetone phosphate; Glycerol 3-phosphate; Hydrogen Ion; Isododecanoyl-CoA; LysoPA(i-12:0/0:0); NAD; NADH; PG(16:0/16:0); Phosphate; Pyrophosphate; Tetradecanoyl-CoA ; Water

References:
PMID 16678169, PMID 21173190, PMID 22409430, PMID 16460752, PMID 24549054, PMID 7772607, PMID 14702039, PMID 17974005